AGORA2 Propionibacterium sp 409 HC1: Peptide metabolism
Organism: Propionibacterium sp 409 HC1
18 reactions and 4 genes.
Reactions are grouped by the subsystem they have in other AGORA2 strains.

reaction | equation | compartment | EC | gene rule | PMID
Hydrolysis of L-alanyl-L-aspartate | L-alanyl-L-aspartate + H2O <-> L-alanine + L-aspartate | cytoplasm | 3.4.11.23 | HMPREF9947_RS01685 or HMPREF9947_RS09715 or HMPREF9947_RS03385 or HMPREF9947_RS14150 or HMPREF9947_RS14150 | -
Hydrolysis of L-alanyl-L-glutamine | L-alanyl-L-glutamine + H2O <-> L-alanine + L-glutamine | cytoplasm | 3.4.11.23 | HMPREF9947_RS09715 or HMPREF9947_RS01685 or HMPREF9947_RS03385 or HMPREF9947_RS14150 or HMPREF9947_RS14150 | -
Hydrolysis of L-alanyl-L-glutamate | L-alanyl-L-glutamate + H2O <-> L-alanine + L-glutamate | cytoplasm | 3.4.11.23 | HMPREF9947_RS01685 or HMPREF9947_RS09715 or HMPREF9947_RS03385 or HMPREF9947_RS14150 or HMPREF9947_RS14150 | -
Hydrolysis of L-alanylglycine | L-alanylglycine + H2O <-> L-alanine + Glycine | cytoplasm | 3.4.11.23 | HMPREF9947_RS01685 or HMPREF9947_RS09715 or HMPREF9947_RS03385 or HMPREF9947_RS14150 or HMPREF9947_RS14150 | -
Hydrolysis of L-alanyl-L-histidine | L-alanyl-L-histidine + H2O <-> L-alanine + L-histidine | cytoplasm | 3.4.11.23 | HMPREF9947_RS09715 or HMPREF9947_RS01685 or HMPREF9947_RS03385 or HMPREF9947_RS14150 or HMPREF9947_RS14150 | -
Hydrolysis of L-alanyl-L-leucine | L-alanyl-L-leucine + H2O <-> L-alanine + L-leucine | cytoplasm | 3.4.11.23 | HMPREF9947_RS09715 or HMPREF9947_RS01685 or HMPREF9947_RS03385 or HMPREF9947_RS14150 or HMPREF9947_RS14150 | -
Hydrolysis of L-alanyl-L-threonine | L-alanyl-L-threonine + H2O <-> L-alanine + L-threonine | cytoplasm | 3.4.11.23 | HMPREF9947_RS01685 or HMPREF9947_RS09715 or HMPREF9947_RS03385 or HMPREF9947_RS14150 or HMPREF9947_RS14150 | -
Hydrolysis of L-methionyl-L-alanine | H2O + L-methionyl-L-alanine <-> L-alanine + L-methionine | cytoplasm | 3.4.11.23 | HMPREF9947_RS09715 or HMPREF9947_RS01685 or HMPREF9947_RS03385 or HMPREF9947_RS14150 or HMPREF9947_RS14150 | -
Hydrolysis of Glycyl-L-methionine | Glycyl-L-methionine + H2O <-> Glycine + L-methionine | cytoplasm | 3.4.11.23 | HMPREF9947_RS09715 or HMPREF9947_RS01685 or HMPREF9947_RS03385 or HMPREF9947_RS14150 or HMPREF9947_RS14150 | -
Hydrolysis of Glycyl-L-asparagine | Glycyl-L-asparagine + H2O <-> L-asparagine + Glycine | cytoplasm | 3.4.11.23 | HMPREF9947_RS01685 or HMPREF9947_RS09715 or HMPREF9947_RS03385 or HMPREF9947_RS14150 or HMPREF9947_RS14150 | -
Hydrolysis of Glycyl-L-aspartate | Glycyl-L-aspartate + H2O <-> L-aspartate + Glycine | cytoplasm | 3.4.11.23 | HMPREF9947_RS09715 or HMPREF9947_RS01685 or HMPREF9947_RS03385 or HMPREF9947_RS14150 or HMPREF9947_RS14150 | -
Hydrolysis of Glycyl-L-glutamine | Glycyl-L-glutamine + H2O <-> L-glutamine + Glycine | cytoplasm | 3.4.11.23 | HMPREF9947_RS09715 or HMPREF9947_RS01685 or HMPREF9947_RS03385 or HMPREF9947_RS14150 or HMPREF9947_RS14150 | -
Hydrolysis of Glycyl-L-glutamate | Glycyl-L-glutamate + H2O <-> L-glutamate + Glycine | cytoplasm | 3.4.11.23 | HMPREF9947_RS09715 or HMPREF9947_RS01685 or HMPREF9947_RS03385 or HMPREF9947_RS14150 or HMPREF9947_RS14150 | -
Hydrolysis of Glycylleucine | Glycylleucine + H2O <-> Glycine + L-leucine | cytoplasm | 3.4.11.2 | HMPREF9947_RS09715 or HMPREF9947_RS01685 or HMPREF9947_RS03385 or HMPREF9947_RS14150 or HMPREF9947_RS14150 | -
Hydrolysis of Glycylphenylalanine | Glycylphenylalanine + H2O <-> Glycine + L-phenylalanine | cytoplasm | 3.4.11.2 | HMPREF9947_RS09715 or HMPREF9947_RS01685 or HMPREF9947_RS03385 or HMPREF9947_RS14150 or HMPREF9947_RS14150 | -
Hydrolysis of Prolylglycine | Glycylproline + H2O <-> Glycine + L-proline | cytoplasm | 3.4.13.18 | HMPREF9947_RS01685 or HMPREF9947_RS09715 or HMPREF9947_RS03385 or HMPREF9947_RS14150 or HMPREF9947_RS14150 | -
Hydrolysis of Glycyl-L-tyrosine | Glycyl-L-tyrosine + H2O <-> Glycine + L-tyrosine | cytoplasm | 3.4.11.23 | HMPREF9947_RS01685 or HMPREF9947_RS09715 or HMPREF9947_RS03385 or HMPREF9947_RS14150 or HMPREF9947_RS14150 | -
Gly-Cys aminopeptidase | Gly-Cys + H2O -> L-cysteine + Glycine | cytoplasm | - | HMPREF9947_RS01685 or HMPREF9947_RS09715 or HMPREF9947_RS03385 or HMPREF9947_RS14150 or HMPREF9947_RS14150 | -